Cofactor and Prosthetic Group Biosynthesis in Stenotrophomonas acidaminiphila
Subsystem of KBase model GCF_001314305.1, a genome-scale metabolic model of Stenotrophomonas acidaminiphila. It holds 4 reactions and 5 genes.
The model file names no subsystems; reactions are grouped by the subsystem or pathway that their identifiers have in BiGG, VMH, KEGG or MetaCyc, so a group may be only a fragment of its pathway.

reaction | equation | compartment | EC | gene rule | PMID
rxn08180_c0: Biotin synthase | S-Adenosyl-L-methionine + S + Dethiobiotin -> L-Methionine + H+ + BIOT + 5'-Deoxyadenosine | cytosol | 2.8.1.6 | AOT14_RS02285 | -
rxn05293_c0: 2C-methyl-D-erythritol 2,4 cyclodiphosphate dehydratase | NADH + H+ + 2-C-methyl-D-erythritol2-4-cyclodiphosphate -> H2O + NAD + 1-Hydroxy-2-methyl-2-butenyl 4-diphosphate | cytosol | - | AOT14_RS10760 | -
rxn09310_c0: thiazole phosphate synthesis | ATP + L-Tyrosine + L-Cysteine + 1-deoxy-D-xylulose5-phosphate -> H2O + CO2 + PPi + AMP + L-Alanine + 2 H+ + 4-Methyl-5--2-phosphoethyl-thiazole + 4-Hydroxy-benzylalcohol | cytosol | - | AOT14_RS13520 and AOT14_RS13525 and AOT14_RS11905 | -
rxn10094_c0: S-adenosylmethione:2-demethylmenaquinone methyltransferase | S-Adenosyl-L-methionine + 2-Demethylmenaquinone 8 -> S-Adenosyl-homocysteine + H+ + Menaquinone 8 | cytosol | - | - | -